Nucleotide excision repair - Cutibacterium acnes 266
KEGG pathway paw03420
Organism: Cutibacterium acnes 266 (Prokaryotes > Bacteria > Actinomycetota > Cutibacterium)
Derived from the reference map by orthology, which does not show that the pathway is active here.
Class: Genetic Information Processing > Replication and repair

## Genes
mfd (PAZ_c05710): transcription-repair-coupling factor [K03723; EC 5.6.2.4]
uvrA1 (PAZ_c08540): UvrABC system protein A [K03701]
uvrB (PAZ_c08500): UvrABC system protein B [K03702]
uvrC (PAZ_c08580): UvrABC system protein C [K03703]
uvrD1 (PAZ_c13750): DNA helicase II [K03657; EC 5.6.2.4]
uvrD2 (PAZ_c13800): DNA helicase II [K03657; EC 5.6.2.4]
pcrA (PAZ_c18310): ATP-dependent DNA helicase PcrA [K03657; EC 5.6.2.4]
polA (PAZ_c08240): DNA polymerase I [K02335; EC 2.7.7.7]
ligA (PAZ_c16830): DNA ligase [K01972; EC 6.5.1.2]
PAZ_c04930: DNA helicase [K10843; EC 5.6.2.4]
